Af4304 (TANG-Wentao/SRP_MetabolicModel), a genome-scale metabolic model of an organism or community that the file does not name: subsystems with one or two reactions
The model file names no subsystems; reactions are grouped by the subsystem or pathway that their identifiers have in BiGG, VMH, KEGG or MetaCyc, so a group may be only a fragment of its pathway.

(aminomethyl)phosphonate degradation
1. diphosphate phosphohydrolase (rxn00001_c0), EC 3.6.1.1
   PPi + H2O => H+ + 2 Phosphate  (cytosol)
   Genes: AF_RS03830

Purine metabolism
1. ATP phosphohydrolase (protein-secreting) (rxn00062_c0), EC 3.6.3.33, 3.6.3.24, 3.6.4.6, 3.6.3.1, 3.6.3.27, 3.6.3.53, 3.6.3.23, 3.6.3.26, 3.6.3.28, 3.6.3.10, 3.6.3.30, 3.6.1.8, 3.6.3.42, 3.6.4.8, 3.6.3.15, 3.6.4.4, 3.6.3.46, 3.6.3.16, 3.6.3.40, 3.6.3.52, 3.6.3.41, 3.6.3.32, 3.6.4.10, 3.6.3.35, 3.6.3.11, 3.6.3.8, 3.6.4.9, 3.6.1.5, 3.6.4.7, 3.6.3.18, 3.6.3.55, 3.6.3.14, 3.6.3.17, 3.6.3.21, 3.6.3.2, 3.6.3.20, 3.6.3.50, 3.6.4.11, 3.6.3.7, 3.6.3.48, 3.6.3.34, 3.6.3.49, 3.6.3.44, 3.6.3.19, 3.6.1.3, 3.6.4.5, 3.6.3.36, 3.6.3.38, 3.6.3.39, 3.6.3.47, 3.6.4.1, 3.6.3.37, 3.6.1.15, 3.6.3.25, 3.6.3.5, 3.6.3.3, 3.6.4.3, 3.6.4.12, 3.6.4.2, 3.6.3.51, 3.6.3.29, 3.6.3.22, 3.6.3.43, 3.6.3.31, 3.6.3.6, 3.6.3.54, 3.6.3.9, 3.6.4.13, 3.6.3.4, 3.6.3.12
   ATP + H2O => Phosphate + H+ + ADP  (cytosol)
2. ATP:sulfate adenylyltransferase (rxn00379_c0), EC 2.7.7.4
   ATP + Sulfate <=> PPi + APS  (cytosol)
   Genes: AF_RS08385

Nicotinate and nicotinamide metabolism
1. ATP:NAD+ 2'-phosphotransferase (rxn00077_c0), EC 2.7.1.23
   ATP + NAD <=> ADP + H+ + NADP  (cytosol)
   Genes: AF_RS11965

Nitrogen metabolism
1. carbonate hydro-lyase (carbon-dioxide-forming) (rxn00102_c0), EC 4.2.1.1
   H2O + CO2 => H+ + H2CO3  (cytosol)

Phenylalanine metabolism
1. acetaldehyde:NAD+ oxidoreductase (CoA-acetylating) (rxn00171A_c0), EC 1.2.1.10
   2 Oxidizedferredoxin + CoA + Acetaldehyde <=> H+ + Acetyl-CoA + 2 Reducedferredoxin  (cytosol)
   Genes: AF_RS11495

Fatty Acid Degradation
1. Acetyl-CoA:acetyl-CoA C-acetyltransferase (rxn00178_c0), EC 2.3.1.9
   2 Acetyl-CoA => CoA + Acetoacetyl-CoA  (cytosol)
   Genes: AF_RS04900 and AF_RS01430 and AF_RS02225 and AF_RS12185 and AF_RS04895 and AF_RS06525 and AF_RS00080 and AF_RS00655

Glutathione metabolism
1. Isocitrate:NADP+ oxidoreductase (decarboxylating) (rxn00198_c0), EC 1.1.1.42
   NADP + Isocitrate => CO2 + NADPH + 2-Oxoglutarate  (cytosol)
   Genes: AF_RS03290

Carbon fixation pathways in prokaryotes
1. Succinate:(acceptor) oxidoreductase (rxn00288_c0), EC 1.3.99.1
   Succinate + FAD + H+ => FADH2 + Fumarate  (cytosol)
   Genes: (AF_RS07385 and AF_RS03460 and AF_RS03455) or AF_RS03470

Glyoxylate and dicarboxylate metabolism
1. Glycolate:NAD+ oxidoreductase (rxn00512_c0), EC 1.1.1.26, 1.1.99.14, 1.1.1.29
   Glyoxalate + NADH + H+ => NAD + Glycolate  (cytosol)
   Genes: AF_RS04130

Valine, leucine and isoleucine degradation
1. (R)-Methylmalonyl-CoA CoA-carbonylmutase (rxn00602_c0), EC 5.4.99.2
   Succinyl-CoA => L-methylmalonyl-CoA  (cytosol)
   Genes: AF_RS11150 and AF_RS06505
2. Methylmalonyl-CoA epimerase (rxn01996_c0), EC 5.1.99.1
   L-methylmalonyl-CoA <=> D-methylmalonyl-CoA  (cytosol)
   Genes: AF_RS11165

Glycerophospholipid metabolism
1. sn-Glycerol-3-phosphate:(acceptor) 2-oxidoreductase (rxn00616_c0), EC 1.1.5.3, 1.1.99.5
   Glycerol-3-phosphate + FAD + H+ <=> FADH2 + Glycerone-phosphate  (cytosol)
   Genes: AF_RS04410

Propanoate metabolism
1. Propanoate:CoA ligase (ADP-forming) (rxn00669_c0), EC 6.2.1.13
   ATP + CoA + Propionate <=> Phosphate + ADP + Propionyl-CoA  (cytosol)
   Genes: AF_RS01875 and AF_RS06500
2. propanoyl-CoA:formate C-propanoyltransferase (rxn04794_c0), EC 2.3.1.54, 2.3.1.-
   CoA + 2-Oxobutyrate <=> Propionyl-CoA + Formate  (cytosol)
   Genes: AF_RS07310

Carbon fixation in photosynthetic organisms
1. D-Fructose 6-phosphate:D-glyceraldehyde-3-phosphate glycolaldehyde transferase (rxn00785_c0), EC 2.2.1.1
   D-fructose-6-phosphate + Glyceraldehyde3-phosphate <=> D-Erythrose4-phosphate + D-Xylulose5-phosphate  (cytosol)

Lysine degradation
1. Butanoyl-CoA:(acceptor) 2,3-oxidoreductase (rxn00868_c0), EC 1.3.1.44, 1.3.8.1
   Butyryl-CoA + NAD <=> NADH + Crotonyl-CoA + H+  (cytosol)
   Genes: AF_RS00990 and AF_RS05770 and AF_RS05200 and AF_RS10350 and AF_RS04285 and AF_RS06535 and AF_RS02215 and AF_RS03405 and AF_RS04880 and AF_RS11300

Citric Acid Cycle
1. citrate hydroxymutase (rxn00973_c0), EC 4.2.1.3
   Citrate => Isocitrate  (cytosol)
   Genes: AF_RS09860
2. fumarate reductase (rxn08527_c0), EC 1.3.99.1
   Menaquinol 8 + Fumarate <=> Menaquinone 8 + Succinate  (cytosol)
   Genes: AF_RS07385 and AF_RS03460 and AF_RS03455 and AF_RS03470

Synthesis and degradation of ketone bodies
1. Acetoacetate carboxy-lyase (acetone-forming) (rxn00995_c0), EC 4.1.1.4
   Acetoacetate + H+ => CO2 + Acetone  (cytosol)
   Genes: AF_RS11435

Benzoate degradation
1. (S)-3-Hydroxybutanoyl-CoA:NADP+ oxidoreductase (rxn01452_c0), EC 1.1.1.157
   (S)-3-Hydroxybutyryl-CoA + NADP <=> H+ + NADPH + Acetoacetyl-CoA  (cytosol)
   Genes: AF_RS06030 and AF_RS02205

Valine, leucine, and isoleucine metabolism
1. 3-Hydroxy-2-methylpropanoate:NAD+ oxidoreductase (rxn01480_c0), EC 1.1.1.31
   NAD + 3-Hydroxyisobutyrate <=> NADH + 3-Oxo-2-methylpropanoate + H+  (cytosol)
   Genes: AF_RS05195 and AF_RS06030 and AF_RS00075 and AF_RS05670 and AF_RS06105 and AF_RS01440 and AF_RS11460 and AF_RS02205

Riboflavin metabolism
1. D-ribulose 5-phosphate formate-lyase (L-3,4-dihydroxybutan-2-one 4-phosphate-forming) (rxn05040_c0), EC 4.1.99.12
   D-Ribulose5-phosphate => 3-4-dihydroxy-2-butanone4-phosphate + Formate + H+  (cytosol)
   Genes: AF_RS02465 and AF_RS10605

Inorganic Ion Transport and Metabolism
1. Inorganic phosphate transporter (rxn05312_c0), EC 2.A.20.-.-
   Phosphate [cytosol] + H+ [cytosol] => Phosphate [extracellular space] + H+ [extracellular space]
   Genes: AF_RS09040 and AF_RS04010

Transport, Inner Membrane
1. CO2 transporter via diffusion (rxn05467_c0)
   CO2 [extracellular space] <=> CO2 [cytosol]

glycerol degradation I
1. glycerol transport in/out via diffusion reversible (rxn05581_c0)
   Glycerol [cytosol] <=> Glycerol [extracellular space]
   Genes: AF_RS07195

mixed acid fermentation
1. Formate-hydrogen lyase (rxn08518_c0)
   H+ + Formate => CO2 + H2  (cytosol)
   Genes: AF_RS06960 and AF_RS02845

Oxidative Phosphorylation
1. L-Lactate dehydrogenase (menaquinone) (rxn08793_c0), EC 1.1.2.3
   Menaquinone 8 + L-Lactate => Menaquinol 8 + Pyruvate  (cytosol)
   Genes: AF_RS04115 and AF_RS02005 and AF_RS04095 and AF_RS04090 and AF_RS04110 and AF_RS04105
2. NADH dehydrogenase (menaquinone-8 & 2 protons) (rxn10123_c0), EC 1.6.5.3
   3 H+ [cytosol] + Menaquinone 8 [cytosol] + NADH [cytosol] => Menaquinol 8 [cytosol] + NAD [cytosol] + 2 H+ [extracellular space]
   Genes: AF_RS11430 and AF_RS09200 and AF_RS09205 and AF_RS01125 and AF_RS09210 and AF_RS09215

aerobic respiration I (cytochrome c)
1. fumarate reductase complex (i.e. FRD, involved in anaerobic respiration, repressed in aerobic respiration) (rxn09272_c0), EC 1.3.99.1, 1.3.5.1
   Ubiquinone-8 + Succinate => Ubiquinol-8 + Fumarate  (cytosol)
   Genes: AF_RS03455 or AF_RS07385 or (AF_RS07385 and AF_RS03460 and AF_RS03455)

ATP biosynthesis
1. F(1)-ATPase (rxn10042_c0), EC 3.6.3.14
   ADP [cytosol] + Phosphate [cytosol] + 4 H+ [extracellular space] => 3 H+ [cytosol] + ATP [cytosol] + H2O [cytosol]
   Genes: AF_RS05905 and AF_RS05910 and AF_RS05915